Chlorocyclohexane and chlorobenzene degradation in Ruminococcus sp. CAG:624 & UBA6407 & UBA4697 (metagenomic species pangenome msp_0752)
Subsystem of Gut microbiome atlas model msp_0752, a genome-scale metabolic model of Ruminococcus sp. CAG:624 & UBA6407 & UBA4697 (metagenomic species pangenome msp_0752). It holds 5 reactions.
The model file names no subsystems; reactions are grouped by the subsystem or pathway that their identifiers have in BiGG, VMH, KEGG or MetaCyc, so a group may be only a fragment of its pathway.

1. 4-Carboxymethylenebut-2-en-4-olide lactonohydrolase, EC 3.1.1.45
   H2O + 4-Carboxymethylenebut-2-en-4-olide → H+ + Maleylacetate  (cytosol)

2. Protoanemonin lactonohydrolase, EC 3.1.1.45
   H2O + Protoanemonin → H+ + cis-Acetylacrylate  (cytosol)

3. rxn03801, EC 3.1.1.45
   H2O + cis-2-Chlorodienelactone → H+ + 2-Chloromaleylacetate  (cytosol)

4. 4-carboxymethylenebut-2-en-4-olide lactonohydrolase, EC 3.1.1.45
   H2O + 2,5-Dichloro-carboxymethylenebut-2-en-4-olide → H+ + 2,5-Dichloro-4-oxohex-2-enedioate  (cytosol)

5. 4-carboxymethylenebut-2-en-4-olide lactonohydrolase, EC 3.1.1.45
   H2O + trans-4-Carboxymethylenebut-2-en-4-olide → H+ + Maleylacetate  (cytosol)